Atrazine degradation in Campylobacter fetus subsp. fetus (strain 82-40)
Subsystem of Path2Models BMID000000141385, a genome-scale metabolic model of Campylobacter fetus subsp. fetus (strain 82-40). It holds 1 reaction and 1 gene.
The model assigns no subsystems; reactions are grouped by the KEGG pathway of their KEGG reaction, so a group may be only a fragment of its pathway. Arrows are two-way because the pipeline did not curate directions.

reaction | equation | compartment | EC | gene rule | PMID
MNXR16201_i: R05572 | H2O + deisopropylatrazine <=> H(+) + Cl(-) + 4-amino-6-(ethylamino)-1,3,5-triazin-2-ol | intracellular | 3.8.1.- | CFF8240_1504 | -